Folate biosynthesis in Laribacter hongkongensis (strain HLHK9)
Subsystem of Path2Models BMID000000141110, a genome-scale metabolic model of Laribacter hongkongensis (strain HLHK9). It holds 23 reactions and 24 genes.
The model assigns no subsystems; reactions are grouped by the KEGG pathway of their KEGG reaction, so a group may be only a fragment of its pathway. Arrows are two-way because the pipeline did not curate directions.

1. dihydrofolate:NAD+ oxidoreductase (MNXR14999_i), EC 1.5.1.3
   H(+) + NADH(2-) + folate <-> dihydrofolate(2-) + NAD(+)  (intracellular)
   Genes: LHK_00787
   KEGG R02235

2. 5,6,7,8-tetrahydrofolate:NAD+ oxidoreductase (MNXR14705_i), EC 1.5.1.3
   H(+) + NADH(2-) + dihydrofolate(2-) <-> (6S)-5,6,7,8-tetrahydrofolate + NAD(+)  (intracellular)
   Genes: LHK_00787
   KEGG R00936

3. 5,6,7,8-tetrahydrofolate:NAD+ oxidoreductase (MNXR14706_i), EC 1.5.1.3
   2 H(+) + 2 NADH(2-) + folate <-> (6S)-5,6,7,8-tetrahydrofolate + 2 NAD(+)  (intracellular)
   Genes: LHK_00787
   KEGG R00937

4. 5,6,7,8-tetrahydrofolate:NADP+ oxidoreductase (MNXR1561_i), EC 1.5.1.3
   H(+) + dihydrofolate(2-) + NADPH <-> NADP(+) + (6S)-5,6,7,8-tetrahydrofolate  (intracellular)
   Genes: LHK_00787 or MetaCyc_GHO5_799_MONOMER
   KEGG R00939

5. dihydrofolate:NADP+ oxidoreductase (MNXR2269_i), EC 1.5.1.3
   H(+) + NADPH + folate <-> dihydrofolate(2-) + NADP(+)  (intracellular)
   Genes: LHK_00787
   KEGG R02236

6. 7,8-dihydropteroate:L-glutamate ligase (ADP-forming) (MNXR32670_i), EC 6.3.2.12, 6.3.2.17
   H(+) + dihydrofolate(2-) + ADP + phosphate <-> ATP + L-glutamate + 7,8-dihydropteroate  (intracellular)
   Genes: LHK_02114 or MetaCyc_GHO5_2144_MONOMER
   KEGG R02237

7. 2-amino-4-hydroxy-6-hydroxymethyl-7,8-dihydropteridine-diphosphate:4-aminobenzoate 2-amino-4-hydroxydihydropteridine-6-methenyltransferase (MNXR55231_i), EC 2.5.1.15
   2-Amino-4-hydroxy-6-hydroxymethyl-7,8-dihydropteridine diphosphate + 4-aminobenzoate <-> diphosphate(3-) + 7,8-dihydropteroate  (intracellular)
   Genes: LHK_02899 or MetaCyc_GHO5_2954_MONOMER
   KEGG R03067

8. 2-amino-4-hydroxy-6-hydroxymethyl-7,8-dihydropteridine:4-aminobenzoate 2-amino-4-hydroxydihydropteridine-6-methenyltransferase (MNXR1587_i), EC 2.5.1.15
   H2O + 7,8-dihydropteroate <-> 4-aminobenzoate + 2-amino-6-(hydroxymethyl)-7,8-dihydropteridin-4-ol  (intracellular)
   Genes: LHK_02899
   KEGG R03066

9. ATP:2-amino-4-hydroxy-6-hydroxymethyl-7,8-dihydropteridine 6'-pyrophosphotransferase (MNXR55638_i), EC 2.7.6.3
   H(+) + 2-Amino-4-hydroxy-6-hydroxymethyl-7,8-dihydropteridine diphosphate + AMP <-> ATP + 2-amino-6-(hydroxymethyl)-7,8-dihydropteridin-4-ol  (intracellular)
   Genes: LHK_01397 or MetaCyc_GHO5_1428_MONOMER
   KEGG R03503

10. 2-amino-4-hydroxy-6-(D-erythro-1,2,3-trihydroxypropyl)-7,8-dihydropteridine glycolaldehyde-lyase (MNXR1567_i), EC 4.1.2.25
   7,8-dihydroneopterin <-> glycolaldehyde + 2-amino-6-(hydroxymethyl)-7,8-dihydropteridin-4-ol  (intracellular)
   Genes: LHK_00622 or MetaCyc_GHO5_630_MONOMER
   KEGG R03504

11. 4-amino-4-deoxychorismate pyruvate-lyase (MNXR467_i), EC 4.1.3.38
   H(+) + pyruvate + 4-aminobenzoate <-> 4-amino-4-deoxychorismate(1-)  (intracellular)
   Genes: LHK_02554 or MetaCyc_GHO5_2743_MONOMER or MetaCyc_GHO5_2593_MONOMER
   KEGG R05553

12. chorismate:L-glutamine aminotransferase (MNXR30623_i), EC 2.6.1.85
   chorismate(2-) + L-glutamine zwitterion <-> 4-amino-4-deoxychorismate(1-) + L-glutamate  (intracellular)
   Genes: MetaCyc_GHO5_2841_MONOMER
   KEGG R01716

13. Tetrahydrofolyl-[Glu](n):L-glutamate gamma-ligase (ADP-forming) (MNXR36005_i), EC 6.3.2.17
   Tetrahydrofolyl-[Glu](n) + ATP + L-glutamate <-> Tetrahydrofolyl-[Glu](n) + ADP + phosphate  (intracellular)
   Genes: LHK_02114
   KEGG R04241

14. Tetrahydrofolate:L-glutamate gamma-ligase (ADP-forming) (MNXR55940_i), EC 6.3.2.17
   ATP + (6S)-5,6,7,8-tetrahydrofolate + L-glutamate <-> a tetrahydrofolate-glutamate + ADP + phosphate  (intracellular)
   Genes: LHK_02114
   KEGG R00942

15. GTP 8,9-lyase (cyclic pyranopterin monophosphate-forming) (MNXR61132_i), EC 4.1.99.18
   H2O + GTP <-> diphosphate(3-) + cyclic pyranopterin monophosphate hydrate  (intracellular)
   Genes: LHK_00514 or LHK_01213 or LHK_03047
   KEGG R09394

16. R09395 (MNXR61133_i)
   cyclic pyranopterin monophosphate hydrate + 2 a sulfur acceptor <-> Molybdopterin  (intracellular)
   Genes: LHK_00040 or LHK_00041
   KEGG R09395

17. R04638 (MNXR1717_i), EC 3.6.1.-, 3.6.1.n4
   H2O + 7,8-dihydroneopterin 3'-triphosphate(4-) <-> H(+) + diphosphate(3-) + 7,8-dihydroneopterin 3'-phosphate(2-)  (intracellular)
   KEGG R04638

18. R04621 (MNXR1716_i), EC 3.6.1.-
   phosphate + 7,8-dihydroneopterin <-> 7,8-dihydroneopterin 3'-phosphate(2-) + H2O  (intracellular)
   KEGG R04621

19. 5,6,7,8-tetrahydrofolate:NADP+ oxidoreductase (MNXR14707_i), EC 1.5.1.3
   2 H(+) + 2 NADPH + folate <-> 2 NADP(+) + (6S)-5,6,7,8-tetrahydrofolate  (intracellular)
   Genes: LHK_00787
   KEGG R00940

20. 7-aminomethyl-7-carbaguanine:NADP+ oxidoreductase (MNXR8748_i), EC 1.7.1.13
   3 H(+) + 7-cyano-7-deazaguanine + 2 NADPH <-> 7-ammoniomethyl-7-deazaguanine + 2 NADP(+)  (intracellular)
   Genes: LHK_01122 or MetaCyc_GHO5_1153_MONOMER
   KEGG R07605

21. 7-carboxy-7-carbaguanine:ammonia ligase (ADP-forming) (MNXR19155_i), EC 6.3.4.20
   H(+) + H2O + 7-cyano-7-deazaguanine + ADP + phosphate <-> NH4(+) + ATP + 7-carboxy-7-deazaguanine  (intracellular)
   Genes: LHK_01125
   KEGG R09978

22. 2-amino-4-hydroxy-6-(erythro-1,2,3-trihydroxypropyl) dihydropteridine triphosphate lyase (MNXR4511_i), EC 4.2.3.12
   H(+) + triphosphate(4-) + 6-pyruvoyl-5,6,7,8-tetrahydropterin <-> H(+) + 7,8-dihydroneopterin 3'-triphosphate(4-)  (intracellular)
   Genes: LHK_01124 or MetaCyc_GHO5_1155_MONOMER
   KEGG R04286

23. 7,8-dihydroneopterin 3'-triphosphate acetaldehyde-lyase (6-carboxy-5,6,7,8-tetrahydropterin and triphosphate-forming) (MNXR19140_i), EC 4.1.2.50
   H(+) + H2O + 7,8-dihydroneopterin 3'-triphosphate(4-) <-> 2 H(+) + 6-carboxy-5,6,7,8-tetrahydropterin + triphosphate(4-) + acetaldehyde  (intracellular)
   Genes: LHK_01124
   KEGG R09959

Genes: LHK_00787, MetaCyc_GHO5_799_MONOMER, LHK_02554, MetaCyc_GHO5_2743_MONOMER, MetaCyc_GHO5_2593_MONOMER, LHK_02114, MetaCyc_GHO5_2144_MONOMER, LHK_02899, MetaCyc_GHO5_2954_MONOMER, LHK_01397, MetaCyc_GHO5_1428_MONOMER, LHK_00622, MetaCyc_GHO5_630_MONOMER, LHK_01124, MetaCyc_GHO5_1155_MONOMER, LHK_00514, LHK_01213, LHK_03047, LHK_00040, LHK_00041, LHK_01125, LHK_01122, MetaCyc_GHO5_1153_MONOMER, MetaCyc_GHO5_2841_MONOMER